Path2Models BMID000000142568: Riboflavin metabolism
Organism: Bacillus sp. JS
9 reactions and 5 genes.
The model assigns no subsystems; reactions are grouped by the KEGG pathway of their KEGG reaction, so a group may be only a fragment of its pathway. Arrows are two-way because the pipeline did not curate directions.

reaction | equation | compartment | EC | gene rule | PMID
ATP:FMN adenylyltransferase | H(+) + ATP + flavin mononucleotide ⇌ diphosphate(3-) + FAD | intracellular | 2.7.7.2 | MY9_1814 | -
GTP 7,8-8,9-dihydrolase (diphosphate-forming) | 3 H2O + GTP ⇌ 2 H(+) + diphosphate(3-) + formate + 2,5-diamino-4-hydroxy-6-(5-phosphonatoribosylamino)pyrimidine(3-) | intracellular | 3.5.4.25 | MY9_2339 | -
2,5-Diamino-6-hydroxy-4-(5-phosphoribosylamino)-pyrimidine 2-aminohydrolase | H(+) + H2O + 2,5-diamino-4-hydroxy-6-(5-phosphonatoribosylamino)pyrimidine(3-) ⇌ NH4(+) + 5-amino-6-(5-phospho-D-ribosylamino)uracil | intracellular | 3.5.4.26 | MY9_2341 | -
5-amino-6-(5-phosphoribitylamino)uracil:NADP+ 1'-oxidoreductase | H(+) + 5-amino-6-(5-phospho-D-ribosylamino)uracil + NADPH ⇌ 5-amino-6-(5-phospho-D-ribitylamino)uracil + NADP(+) | intracellular | 1.1.1.193 | MY9_2341 | -
D-ribulose 5-phosphate formate-lyase (L-3,4-dihydroxybutan-2-one 4-phosphate-forming) | H(+) + 1-deoxy-L-glycero-tetrulose 4-phosphate + formate ⇌ D-ribulose 5-phosphate(2-) | intracellular | 4.1.99.12 | MY9_2339 | -
ATP:riboflavin 5'-phosphotransferase | H(+) + flavin mononucleotide + ADP ⇌ riboflavin + ATP | intracellular | 2.7.1.26 | MY9_1814 | -
6,7-Dimethyl-8-(1-D-ribityl)lumazine:6,7-dimethyl-8-(1-D-ribityl)lumazine 2,3-butanediyltransferase | H(+) + riboflavin + 5-amino-6-(D-ribitylamino)uracil ⇌ H(+) + 2 6,7-dimethyl-8-(1-D-ribityl)lumazine | intracellular | 2.5.1.9 | MY9_2340 | -
5-amino-6-(D-ribitylamino)uracil butanedionetransferase | H(+) + 6,7-dimethyl-8-(1-D-ribityl)lumazine + 2 H2O + phosphate ⇌ H(+) + 1-deoxy-L-glycero-tetrulose 4-phosphate + 5-amino-6-(D-ribitylamino)uracil | intracellular | 2.5.1.78, 2.5.1.9 | MY9_2338 | -
CTP:riboflavin 5'-phosphotransferase | H(+) + CDP + flavin mononucleotide ⇌ riboflavin + CTP(3-) | intracellular | 2.7.1.161 | MY9_1814 | -